AGORA2 Enterococcus faecalis SF6375: Heme synthesis
Organism: Enterococcus faecalis SF6375
7 reactions and 2 genes.

1. Ferrochelatase, Cytosol (FCLTc)
   Fe2+ + Protoporphyrin -> 2 H+ + Protoheme  (cytosol)
   Genes: WM1_RS12745

2. glutamate-1-semialdehyde aminotransferase (G1SAT), EC 5.4.3.8
   L-Glutamate 1-semialdehyde <-> 5-Amino-4-oxopentanoate  (cytosol)

3. Porphobilinogen Synthase (PPBNGS), EC 4.2.1.24
   2 5-Amino-4-oxopentanoate -> 2 H2O + H+ + Porphobilinogen  (cytosol)

4. Hydroxymethylbilane Synthase (HMBS), EC 2.5.1.61, 4.3.1.8
   H2O + 4 Porphobilinogen -> Hydroxymethylbilane + 4 Ammonium  (cytosol)

5. Uroporphyrinogen-Iii Synthase (UPP3S), EC 4.2.1.75
   Hydroxymethylbilane -> H2O + Uroporphyrinogen III  (cytosol)

6. Uroporphyrinogen Decarboxylase (Uroporphyrinogen Iii) (UPPDC1), EC 4.1.1.37
   4 H+ + Uroporphyrinogen III -> 4 CO2 + Coproporphyrinogen III  (cytosol)

7. Coproporphyrinogen Oxidase (O2 Required) (CPPPGO), EC 1.3.3.3
   Coproporphyrinogen III + 2 H+ + O2 -> 2 CO2 + 2 H2O + Protoporphyrinogen IX  (cytosol)
   Genes: WM1_RS09910